One subsystem of AGORA2 Escherichia coli KTE146, a genome-scale metabolic model of Escherichia coli KTE146, version 2.01: 1150 reactions (part 5 of 6).

reaction | equation | compartment | EC | gene rule | PMID
mannitol transport via PEP:Pyr PTS, periplasmatic | D-Mannitol [periplasm] + Phosphoenolpyruvate [cytosol] → D-Mannitol 1-phosphate [cytosol] + Pyruvate [cytosol] | several | - | - | -
3-(n-Morpholino)Propanesulfonic Acid diffusion extracellular to periplasm | 3-(n-Morpholino)Propanesulfonic Acid [extracellular space] ⇌ 3-(n-Morpholino)Propanesulfonic Acid [periplasm] | several | - | - | -
MOPS transport via ABC system, periplasmatic | ATP [cytosol] + H2O [cytosol] + 3-(n-Morpholino)Propanesulfonic Acid [periplasm] → ADP [cytosol] + H+ [cytosol] + 3-(n-Morpholino)Propanesulfonic Acid [cytosol] + phosphate [cytosol] | several | - | - | -
Menaquinone 7 secretion, periplasmatic | Menaquinone 7 [cytosol] → Menaquinone 7 [periplasm] | several | - | - | -
Menaquinone 7 diffusion extracellular to periplasm | Menaquinone 7 [extracellular space] ⇌ Menaquinone 7 [periplasm] | several | - | - | -
Morphine 3-Glucuronide diffusion extracellular to periplasm | Morphine 3-Glucuronide [extracellular space] ⇌ Morphine 3-Glucuronide [periplasm] | several | - | - | -
Glucuronate transport in via proton symport Morphine 3-Glucuronide, periplasmatic | H+ [periplasm] + Morphine 3-Glucuronide [periplasm] → H+ [cytosol] + Morphine 3-Glucuronide [cytosol] | several | - | - | -
Morphine 6-Glucuronide diffusion extracellular to periplasm | Morphine 6-Glucuronide [extracellular space] ⇌ Morphine 6-Glucuronide [periplasm] | several | - | - | -
Glucuronate transport in via proton symport Morphine 6-Glucuronide, periplasmatic | H+ [periplasm] + Morphine 6-Glucuronide [periplasm] → H+ [cytosol] + Morphine 6-Glucuronide [cytosol] | several | - | - | -
beta-glucuronidase reaction product export Morphine, periplasmatic | Morphine [cytosol] → Morphine [periplasm] | several | - | - | -
Morphine diffusion extracellular to periplasm | Morphine [extracellular space] ⇌ Morphine [periplasm] | several | - | - | -
methanesulfonate diffusion extracellular to periplasm | methanesulfonate [extracellular space] ⇌ methanesulfonate [periplasm] | several | - | - | -
methanesulfonate transport via ABC system (periplasm), periplasmatic | ATP [cytosol] + H2O [cytosol] + methanesulfonate [periplasm] → ADP [cytosol] + H+ [cytosol] + methanesulfonate [cytosol] + phosphate [cytosol] | several | - | - | -
Transport of Thf, Extracellular , periplasmatic | 5-Methyltetrahydrofolate [cytosol] → 5-Methyltetrahydrofolate [periplasm] | several | - | - | -
Metronidazole Beta-D-Glucuronide diffusion extracellular to periplasm | Metronidazole Beta-D-Glucuronide [extracellular space] ⇌ Metronidazole Beta-D-Glucuronide [periplasm] | several | - | - | -
Glucuronate transport in via proton symport Metronidazole Beta-D-Glucuronide, periplasmatic | H+ [periplasm] + Metronidazole Beta-D-Glucuronide [periplasm] → H+ [cytosol] + Metronidazole Beta-D-Glucuronide [cytosol] | several | - | - | -
beta-glucuronidase reaction product export Metronidazole, periplasmatic | Metronidazole [cytosol] → Metronidazole [periplasm] | several | - | - | -
Metronidazole diffusion extracellular to periplasm | Metronidazole [extracellular space] ⇌ Metronidazole [periplasm] | several | - | - | -
Sodium diffusion extracellular to periplasm | Sodium [extracellular space] ⇌ Sodium [periplasm] | several | - | - | -
Nicotinic acid transport by proton symport reversible, periplasmatic | H+ [cytosol] + Nicotinate [cytosol] ⇌ H+ [periplasm] + Nicotinate [periplasm] | several | - | - | -
Nicotinate diffusion extracellular to periplasm | Nicotinate [extracellular space] ⇌ Nicotinate [periplasm] | several | - | - | -
Sodium Proton Antiporter (H:Na Is 1:1), periplasmatic | H+ [periplasm] + Sodium [cytosol] ⇌ H+ [cytosol] + Sodium [periplasm] | several | - | - | -
Nicotinamide transport by proton symport reversible, periplasmatic | H+ [cytosol] + Nicotinamide [cytosol] ⇌ H+ [periplasm] + Nicotinamide [periplasm] | several | - | - | -
Nicotinamide diffusion extracellular to periplasm | Nicotinamide [extracellular space] ⇌ Nicotinamide [periplasm] | several | - | - | -
Nitrosochloramphenicol diffusion extracellular to periplasm | Nitrosochloramphenicol [extracellular space] ⇌ Nitrosochloramphenicol [periplasm] | several | - | - | -
Transport of Ammonium ion, periplasmatic | Ammonium [periplasm] ⇌ Ammonium [cytosol] | several | - | - | -
Ammonium diffusion extracellular to periplasm | Ammonium [extracellular space] ⇌ Ammonium [periplasm] | several | - | - | -
NMN diffusion extracellular to periplasm | NMN [extracellular space] ⇌ NMN [periplasm] | several | - | - | -
NMN permease, periplasmatic | NMN [periplasm] → NMN [cytosol] | several | - | - | -
Nitrite diffusion extracellular to periplasm | Nitrite [extracellular space] ⇌ Nitrite [periplasm] | several | - | - | -
nitrite transport in via proton symport, irreversible, periplasmatic | H+ [periplasm] + Nitrite [periplasm] → H+ [cytosol] + Nitrite [cytosol] | several | - | - | -
nitrate transport in via nitrite antiport, periplasmatic | Nitrite [cytosol] + Nitrate [periplasm] → Nitrite [periplasm] + Nitrate [cytosol] | several | - | - | -
Nitrate diffusion extracellular to periplasm | Nitrate [extracellular space] ⇌ Nitrate [periplasm] | several | - | - | -
nitrate transport via ABC system, periplasmatic | ATP [cytosol] + H2O [cytosol] + Nitrate [periplasm] → ADP [cytosol] + H+ [cytosol] + Nitrate [cytosol] + phosphate [cytosol] | several | 3.6.3.26 | - | -
nitrate transport in via proton symport, periplasmatic | H+ [periplasm] + Nitrate [periplasm] → H+ [cytosol] + Nitrate [cytosol] | several | - | - | -
Nisoldipine (M5) Glucuronide diffusion extracellular to periplasm | Nisoldipine (M5) Glucuronide [extracellular space] ⇌ Nisoldipine (M5) Glucuronide [periplasm] | several | - | - | -
Glucuronate transport in via proton symport Nisoldipine (M5) Glucuronide, periplasmatic | H+ [periplasm] + Nisoldipine (M5) Glucuronide [periplasm] → H+ [cytosol] + Nisoldipine (M5) Glucuronide [cytosol] | several | - | - | -
beta-glucuronidase reaction product export Nisoldipine (M5), periplasmatic | Nisoldipine (M5) [cytosol] → Nisoldipine (M5) [periplasm] | several | - | - | -
Nisoldipine (M5) diffusion extracellular to periplasm | Nisoldipine (M5) [extracellular space] ⇌ Nisoldipine (M5) [periplasm] | several | - | - | -
Norverapamil Glucuronide diffusion extracellular to periplasm | Norverapamil Glucuronide [extracellular space] ⇌ Norverapamil Glucuronide [periplasm] | several | - | - | -
Glucuronate transport in via proton symport Norverapamil Glucuronide, periplasmatic | H+ [periplasm] + Norverapamil Glucuronide [periplasm] → H+ [cytosol] + Norverapamil Glucuronide [cytosol] | several | - | - | -
Norverapamil diffusion extracellular to periplasm | Norverapamil [extracellular space] ⇌ Norverapamil [periplasm] | several | - | - | -
Nitrazepam, Benzalin, Neozepam diffusion extracellular to periplasm | Nitrazepam, Benzalin, Neozepam [extracellular space] ⇌ Nitrazepam, Benzalin, Neozepam [periplasm] | several | - | - | -
N-Hydroxylated Phenacetin Glucuronide diffusion extracellular to periplasm | N-Hydroxylated Phenacetin Glucuronide [extracellular space] ⇌ N-Hydroxylated Phenacetin Glucuronide [periplasm] | several | - | - | -
Glucuronate transport in via proton symport N-Hydroxylated Phenacetin Glucuronide, periplasmatic | N-Hydroxylated Phenacetin Glucuronide [periplasm] + H+ [periplasm] → N-Hydroxylated Phenacetin Glucuronide [cytosol] + H+ [cytosol] | several | - | - | -
beta-glucuronidase reaction product export N-Hydroxylated Phenacetin, periplasmatic | N-Hydroxylated Phenacetin [cytosol] → N-Hydroxylated Phenacetin [periplasm] | several | - | - | -
N-Hydroxylated Phenacetin diffusion extracellular to periplasm | N-Hydroxylated Phenacetin [extracellular space] ⇌ N-Hydroxylated Phenacetin [periplasm] | several | - | - | -
O2 transport in via diffusion, periplasmatic | O2 [periplasm] → O2 [cytosol] | several | - | - | -
O2 diffusion extracellular to periplasm | O2 [extracellular space] ⇌ O2 [periplasm] | several | - | - | -
octadecanoate (n-C18:0) diffusion extracellular to periplasm | octadecanoate (n-C18:0) [extracellular space] ⇌ octadecanoate (n-C18:0) [periplasm] | several | - | - | -
Octadecanoate transport via proton symport, periplasmatic | H+ [periplasm] + octadecanoate (n-C18:0) [periplasm] → H+ [cytosol] + octadecanoate (n-C18:0) [cytosol] | several | - | - | -
O-Desmethylepigalantamine Glucuronide diffusion extracellular to periplasm | O-Desmethylepigalantamine Glucuronide [extracellular space] ⇌ O-Desmethylepigalantamine Glucuronide [periplasm] | several | - | - | -
Glucuronate transport in via proton symport O-Desmethylepigalantamine Glucuronide, periplasmatic | H+ [periplasm] + O-Desmethylepigalantamine Glucuronide [periplasm] → H+ [cytosol] + O-Desmethylepigalantamine Glucuronide [cytosol] | several | - | - | -
beta-glucuronidase reaction product export O-Desmethylepigalantamine, periplasmatic | O-Desmethylepigalantamine [cytosol] → O-Desmethylepigalantamine [periplasm] | several | - | - | -
O-Desmethylepigalantamine diffusion extracellular to periplasm | O-Desmethylepigalantamine [extracellular space] ⇌ O-Desmethylepigalantamine [periplasm] | several | - | - | -
O-Desmethylgalantamine Glucuronide diffusion extracellular to periplasm | O-Desmethylgalantamine Glucuronide [extracellular space] ⇌ O-Desmethylgalantamine Glucuronide [periplasm] | several | - | - | -
Glucuronate transport in via proton symport O-Desmethylgalantamine Glucuronide, periplasmatic | H+ [periplasm] + O-Desmethylgalantamine Glucuronide [periplasm] → H+ [cytosol] + O-Desmethylgalantamine Glucuronide [cytosol] | several | - | - | -
beta-glucuronidase reaction product export O-Desmethylgalantamine, periplasmatic | O-Desmethylgalantamine [cytosol] → O-Desmethylgalantamine [periplasm] | several | - | - | -
O-Desmethylgalantamine diffusion extracellular to periplasm | O-Desmethylgalantamine [extracellular space] ⇌ O-Desmethylgalantamine [periplasm] | several | - | - | -
Etravarine Monohydroxylated Glucuronide (M7) diffusion extracellular to periplasm | Etravarine Monohydroxylated Glucuronide (M7) [extracellular space] ⇌ Etravarine Monohydroxylated Glucuronide (M7) [periplasm] | several | - | - | -
Glucuronate transport in via proton symport Etravarine Monohydroxylated Glucuronide (M7), periplasmatic | H+ [periplasm] + Etravarine Monohydroxylated Glucuronide (M7) [periplasm] → H+ [cytosol] + Etravarine Monohydroxylated Glucuronide (M7) [cytosol] | several | - | - | -
beta-glucuronidase reaction product export Etravarine Monohydroxylated (M1  M2  M3), periplasmatic | Etravarine Monohydroxylated (M1, M2, M3) [cytosol] → Etravarine Monohydroxylated (M1, M2, M3) [periplasm] | several | - | - | -
Etravarine Monohydroxylated (M1, M2, M3) diffusion extracellular to periplasm | Etravarine Monohydroxylated (M1, M2, M3) [extracellular space] ⇌ Etravarine Monohydroxylated (M1, M2, M3) [periplasm] | several | - | - | -
Phenobarbital O-Glucuronide diffusion extracellular to periplasm | Phenobarbital O-Glucuronide [extracellular space] ⇌ Phenobarbital O-Glucuronide [periplasm] | several | - | - | -
Glucuronate transport in via proton symport Phenobarbital O-Glucuronide, periplasmatic | H+ [periplasm] + Phenobarbital O-Glucuronide [periplasm] → H+ [cytosol] + Phenobarbital O-Glucuronide [cytosol] | several | - | - | -
beta-glucuronidase reaction product export P-Hydroxyphenobarbital, periplasmatic | P-Hydroxyphenobarbital [cytosol] → P-Hydroxyphenobarbital [periplasm] | several | - | - | -
P-Hydroxyphenobarbital diffusion extracellular to periplasm | P-Hydroxyphenobarbital [extracellular space] ⇌ P-Hydroxyphenobarbital [periplasm] | several | - | - | -
Oxalate secretion by diffusion, periplasmatic | oxalate(2-) [cytosol] → oxalate(2-) [periplasm] | several | - | - | -
oxalate(2-) diffusion extracellular to periplasm | oxalate(2-) [extracellular space] ⇌ oxalate(2-) [periplasm] | several | - | - | -
phenylacetate diffusion extracellular to periplasm | phenylacetate [extracellular space] ⇌ phenylacetate [periplasm] | several | - | - | -
phenylacetate transport in via proton symporter, periplasmatic | H+ [periplasm] + phenylacetate [periplasm] ⇌ H+ [cytosol] + phenylacetate [cytosol] | several | - | - | -
Lead diffusion extracellular to periplasm | Lead [extracellular space] ⇌ Lead [periplasm] | several | - | - | -
Lead (Pb+2) ABC transporter, periplasmatic | ATP [cytosol] + H2O [cytosol] + Lead [cytosol] → ADP [cytosol] + H+ [cytosol] + Lead [periplasm] + phosphate [cytosol] | several | - | - | -
p-Cresol diffusion extracellular to periplasm | p-Cresol [extracellular space] ⇌ p-Cresol [periplasm] | several | - | - | -
p-cresol transport via proton symport, periplasmatic | H+ [periplasm] + p-Cresol [periplasm] ⇌ H+ [cytosol] + p-Cresol [cytosol] | several | - | - | -
Protoheme diffusion extracellular to periplasm | Protoheme [extracellular space] ⇌ Protoheme [periplasm] | several | - | - | -
Heme transport via ABC system, periplasmatic | ATP [cytosol] + H2O [cytosol] + Protoheme [periplasm] → ADP [cytosol] + H+ [cytosol] + Protoheme [cytosol] + phosphate [cytosol] | several | - | - | -
L-phenylalanine diffusion extracellular to periplasm | L-phenylalanine [extracellular space] ⇌ L-phenylalanine [periplasm] | several | - | - | -
L-phenylalanine transport via proton symport, periplasmatic | H+ [periplasm] + L-phenylalanine [periplasm] → H+ [cytosol] + L-phenylalanine [cytosol] | several | - | - | -
Transport of L-Phenylalanine  via Diffusion, periplasmatic | L-phenylalanine [periplasm] ⇌ L-phenylalanine [cytosol] | several | - | - | -
3-(3-Hydroxyphenyl)Propionate Glucuronide diffusion extracellular to periplasm | 3-(3-Hydroxyphenyl)Propionate Glucuronide [extracellular space] ⇌ 3-(3-Hydroxyphenyl)Propionate Glucuronide [periplasm] | several | - | - | -
Glucuronate transport in via proton symport 3-(3-Hydroxyphenyl)Propionate Glucuronide, periplasmatic | H+ [periplasm] + 3-(3-Hydroxyphenyl)Propionate Glucuronide [periplasm] → H+ [cytosol] + 3-(3-Hydroxyphenyl)Propionate Glucuronide [cytosol] | several | - | - | -
beta-glucuronidase reaction product export 3-(3-hydroxyphenyl)propionate, periplasmatic | p-hydroxyphenylpropionic acid [cytosol] → p-hydroxyphenylpropionic acid [periplasm] | several | - | - | -
p-hydroxyphenylpropionic acid diffusion extracellular to periplasm | p-hydroxyphenylpropionic acid [extracellular space] ⇌ p-hydroxyphenylpropionic acid [periplasm] | several | - | - | -
Phenacetin Glucuronide diffusion extracellular to periplasm | Phenacetin Glucuronide [extracellular space] ⇌ Phenacetin Glucuronide [periplasm] | several | - | - | -
Glucuronate transport in via proton symport Phenacetin Glucuronide, periplasmatic | H+ [periplasm] + Phenacetin Glucuronide [periplasm] → H+ [cytosol] + Phenacetin Glucuronide [cytosol] | several | - | - | -
Pimelate diffusion extracellular to periplasm | Pimelate [extracellular space] ⇌ Pimelate [periplasm] | several | - | - | -
pimelate transport via diffusion, reversible, periplasmatic | Pimelate [periplasm] ⇌ Pimelate [cytosol] | several | - | - | -
phosphate transport via ABC system, periplasmatic | ATP [cytosol] + H2O [cytosol] + phosphate [periplasm] → ADP [cytosol] + H+ [cytosol] + 2 phosphate [cytosol] | several | - | - | -
PIt6b irreversible, periplasmatic | H+ [periplasm] + phosphate [periplasm] → H+ [cytosol] + phosphate [cytosol] | several | - | - | -
PIt7ir, periplasmatic | 3 Sodium [periplasm] + phosphate [periplasm] → 3 Sodium [cytosol] + phosphate [cytosol] | several | - | - | -
hydrogenphosphate diffusion extracellular to periplasm | phosphate [extracellular space] ⇌ phosphate [periplasm] | several | - | - | -
(R)-Pantothenate diffusion extracellular to periplasm | (R)-Pantothenate [extracellular space] ⇌ (R)-Pantothenate [periplasm] | several | - | - | -
Pantothenate sodium symporter, periplasmatic | Sodium [periplasm] + (R)-Pantothenate [periplasm] → Sodium [cytosol] + (R)-Pantothenate [cytosol] | several | - | - | -
Propionate transport via proton symport reversible, periplasmatic | H+ [cytosol] + Propionate [cytosol] ⇌ H+ [periplasm] + Propionate [periplasm] | several | - | - | -
propionate diffusion extracellular to periplasm | Propionate [extracellular space] ⇌ Propionate [periplasm] | several | - | - | -
Diphosphate exporter, periplasmatic | Diphosphate [cytosol] → Diphosphate [periplasm] | several | - | - | -
Diphosphate diffusion extracellular to periplasm | Diphosphate [extracellular space] ⇌ Diphosphate [periplasm] | several | - | - | -
Phenylpropanoate diffusion extracellular to periplasm | Phenylpropanoate [extracellular space] ⇌ Phenylpropanoate [periplasm] | several | - | - | -
3-phenylpropionate transport via proton symport, reversible, periplasmatic | H+ [periplasm] + Phenylpropanoate [periplasm] ⇌ H+ [cytosol] + Phenylpropanoate [cytosol] | several | - | - | -
Probenecid Acyl Beta-D-Glucuronide diffusion extracellular to periplasm | Probenecid Acyl Beta-D-Glucuronide [extracellular space] ⇌ Probenecid Acyl Beta-D-Glucuronide [periplasm] | several | - | - | -
Glucuronate transport in via proton symport Probenecid Acyl Beta-D-Glucuronide, periplasmatic | H+ [periplasm] + Probenecid Acyl Beta-D-Glucuronide [periplasm] → H+ [cytosol] + Probenecid Acyl Beta-D-Glucuronide [cytosol] | several | - | - | -
beta-glucuronidase reaction product export Probenecid, periplasmatic | Probenecid [cytosol] → Probenecid [periplasm] | several | - | - | -
Probenecid diffusion extracellular to periplasm | Probenecid [extracellular space] ⇌ Probenecid [periplasm] | several | - | - | -
Prontosil Glucuronide diffusion extracellular to periplasm | Prontosil Glucuronide [extracellular space] ⇌ Prontosil Glucuronide [periplasm] | several | - | - | -
Glucuronate transport in via proton symport Prontosil Glucuronide, periplasmatic | H+ [periplasm] + Prontosil Glucuronide [periplasm] → H+ [cytosol] + Prontosil Glucuronide [cytosol] | several | - | - | -
beta-glucuronidase reaction product export Prontosil, periplasmatic | Prontosil [cytosol] → Prontosil [periplasm] | several | - | - | -
Prontosil diffusion extracellular to periplasm | Prontosil [extracellular space] ⇌ Prontosil [periplasm] | several | - | - | -
Propranolol Glucuronide diffusion extracellular to periplasm | Propranolol Glucuronide [extracellular space] ⇌ Propranolol Glucuronide [periplasm] | several | - | - | -
Glucuronate transport in via proton symport Propranolol Glucuronide, periplasmatic | H+ [periplasm] + Propranolol Glucuronide [periplasm] → H+ [cytosol] + Propranolol Glucuronide [cytosol] | several | - | - | -
beta-glucuronidase reaction product export Propranolol, periplasmatic | Propranolol [cytosol] → Propranolol [periplasm] | several | - | - | -
Propranolol diffusion extracellular to periplasm | Propranolol [extracellular space] ⇌ Propranolol [periplasm] | several | - | - | -
L-proline diffusion extracellular to periplasm | L-proline [extracellular space] ⇌ L-proline [periplasm] | several | - | - | -
Transport of Proline via Pat4, periplasmatic | L-proline [periplasm] ⇌ L-proline [cytosol] | several | - | - | -
L-proline transport via ABC system, periplasmatic | ATP [cytosol] + H2O [cytosol] + L-proline [periplasm] → ADP [cytosol] + H+ [cytosol] + phosphate [cytosol] + L-proline [cytosol] | several | - | - | -
L proline transport in via proton symport, periplasmatic | H+ [periplasm] + L-proline [periplasm] → H+ [cytosol] + L-proline [cytosol] | several | - | - | -
Na+/Proline-L Symporter, periplasmatic | Sodium [periplasm] + L-proline [periplasm] → Sodium [cytosol] + L-proline [cytosol] | several | - | - | -
Paroxetine Mii Glucuronide diffusion extracellular to periplasm | Paroxetine Mii Glucuronide [extracellular space] ⇌ Paroxetine Mii Glucuronide [periplasm] | several | - | - | -
Glucuronate transport in via proton symport Paroxetine Mii Glucuronide, periplasmatic | H+ [periplasm] + Paroxetine Mii Glucuronide [periplasm] → H+ [cytosol] + Paroxetine Mii Glucuronide [cytosol] | several | - | - | -
beta-glucuronidase reaction product export Paroxetine Mii, periplasmatic | Paroxetine Mii [cytosol] → Paroxetine Mii [periplasm] | several | - | - | -
Paroxetine Mii diffusion extracellular to periplasm | Paroxetine Mii [extracellular space] ⇌ Paroxetine Mii [periplasm] | several | - | - | -
Paroxetine Mi Glucuronide diffusion extracellular to periplasm | Paroxetine Mi Glucuronide [extracellular space] ⇌ Paroxetine Mi Glucuronide [periplasm] | several | - | - | -
Glucuronate transport in via proton symport Paroxetine Mi Glucuronide, periplasmatic | H+ [periplasm] + Paroxetine Mi Glucuronide [periplasm] → H+ [cytosol] + Paroxetine Mi Glucuronide [cytosol] | several | - | - | -
beta-glucuronidase reaction product export Paroxetine Mi, periplasmatic | Paroxetine Mi [cytosol] → Paroxetine Mi [periplasm] | several | - | - | -
Paroxetine Mi diffusion extracellular to periplasm | Paroxetine Mi [extracellular space] ⇌ Paroxetine Mi [periplasm] | several | - | - | -
Putrescine diffusion extracellular to periplasm | Putrescine [extracellular space] ⇌ Putrescine [periplasm] | several | - | - | -
Putrescine-ABC transport, periplasmatic | ATP [cytosol] + H2O [cytosol] + Putrescine [periplasm] → ADP [cytosol] + H+ [cytosol] + phosphate [cytosol] + Putrescine [cytosol] | several | 3.6.3.31 | - | -
putrescine excretion (cytosol to extracellular), periplasmatic | Putrescine [cytosol] → Putrescine [periplasm] | several | - | - | -
pitavastatin-glucuronide diffusion extracellular to periplasm | pitavastatin-glucuronide [extracellular space] ⇌ pitavastatin-glucuronide [periplasm] | several | - | - | -
Glucuronate transport in via proton symport pitavastatin-glucuronide, periplasmatic | H+ [periplasm] + pitavastatin-glucuronide [periplasm] → H+ [cytosol] + pitavastatin-glucuronide [cytosol] | several | - | - | -
beta-glucuronidase reaction product export pitavastatin, periplasmatic | pitavastatin [cytosol] → pitavastatin [periplasm] | several | - | - | -
pitavastatin diffusion extracellular to periplasm | pitavastatin [extracellular space] ⇌ pitavastatin [periplasm] | several | - | - | -
pravastatin glucuronide diffusion extracellular to periplasm | pravastatin glucuronide [extracellular space] ⇌ pravastatin glucuronide [periplasm] | several | - | - | -
Glucuronate transport in via proton symport pravastatin glucuronide, periplasmatic | H+ [periplasm] + pravastatin glucuronide [periplasm] → H+ [cytosol] + pravastatin glucuronide [cytosol] | several | - | - | -
beta-glucuronidase reaction product export pravastatin, periplasmatic | pravastatin [cytosol] → pravastatin [periplasm] | several | - | - | -
pravastatin diffusion extracellular to periplasm | pravastatin [extracellular space] ⇌ pravastatin [periplasm] | several | - | - | -
Pyridoxamine diffusion extracellular to periplasm | Pyridoxamine [extracellular space] ⇌ Pyridoxamine [periplasm] | several | - | - | -
Pyridoxamine transport via ECF transporter, periplasmatic | ATP [cytosol] + H2O [cytosol] + Pyridoxamine [periplasm] → ADP [cytosol] + H+ [cytosol] + phosphate [cytosol] + Pyridoxamine [cytosol] | several | - | - | -
Pyridoxine diffusion extracellular to periplasm | Pyridoxine [extracellular space] ⇌ Pyridoxine [periplasm] | several | - | - | -
Pyridoxine transport via ECF transporter, periplasmatic | ATP [cytosol] + H2O [cytosol] + Pyridoxine [periplasm] → ADP [cytosol] + H+ [cytosol] + phosphate [cytosol] + Pyridoxine [cytosol] | several | - | - | -
Pyridoxal diffusion extracellular to periplasm | Pyridoxal [extracellular space] ⇌ Pyridoxal [periplasm] | several | - | - | -
Pyridoxal transport via ECF transporter, periplasmatic | ATP [cytosol] + H2O [cytosol] + Pyridoxal [periplasm] → ADP [cytosol] + H+ [cytosol] + phosphate [cytosol] + Pyridoxal [cytosol] | several | - | - | -
Lactam N-Glucuronide Of R406 diffusion extracellular to periplasm | Lactam N-Glucuronide Of R406 [extracellular space] ⇌ Lactam N-Glucuronide Of R406 [periplasm] | several | - | - | -
Glucuronate transport in via proton symport Lactam N-Glucuronide Of R406, periplasmatic | H+ [periplasm] + Lactam N-Glucuronide Of R406 [periplasm] → H+ [cytosol] + Lactam N-Glucuronide Of R406 [cytosol] | several | - | - | -
beta-glucuronidase reaction product export R406, periplasmatic | R406 [cytosol] → R406 [periplasm] | several | - | - | -
R406 diffusion extracellular to periplasm | R406 [extracellular space] ⇌ R406 [periplasm] | several | - | - | -
Glucuronide R529 diffusion extracellular to periplasm | Glucuronide R529 [extracellular space] ⇌ Glucuronide R529 [periplasm] | several | - | - | -
Glucuronate transport in via proton symport Glucuronide R529, periplasmatic | H+ [periplasm] + Glucuronide R529 [periplasm] → H+ [cytosol] + Glucuronide R529 [cytosol] | several | - | - | -
beta-glucuronidase reaction product export R529, periplasmatic | R529 [cytosol] → R529 [periplasm] | several | - | - | -
R529 diffusion extracellular to periplasm | R529 [extracellular space] ⇌ R529 [periplasm] | several | - | - | -
R788 (Fostamatinib) diffusion extracellular to periplasm | R788 (Fostamatinib) [extracellular space] ⇌ R788 (Fostamatinib) [periplasm] | several | - | - | -
regorafenib-N-?î?Ö-glucuronide diffusion extracellular to periplasm | regorafenib-N-ß-glucuronide [extracellular space] ⇌ regorafenib-N-ß-glucuronide [periplasm] | several | - | - | -
Glucuronate transport in via proton symport regorafenib-glucuronide, periplasmatic | H+ [periplasm] + regorafenib-N-ß-glucuronide [periplasm] → H+ [cytosol] + regorafenib-N-ß-glucuronide [cytosol] | several | - | - | -
beta-glucuronidase reaction product export regorafenib, periplasmatic | Regorafenib [cytosol] → Regorafenib [periplasm] | several | - | - | -
Regorafenib diffusion extracellular to periplasm | Regorafenib [extracellular space] ⇌ Regorafenib [periplasm] | several | - | - | -
Repaglinide Acyl-Beta-D-Glucuronide diffusion extracellular to periplasm | Repaglinide Acyl-Beta-D-Glucuronide [extracellular space] ⇌ Repaglinide Acyl-Beta-D-Glucuronide [periplasm] | several | - | - | -
Glucuronate transport in via proton symport Repaglinide Acyl-Beta-D-Glucuronide, periplasmatic | H+ [periplasm] + Repaglinide Acyl-Beta-D-Glucuronide [periplasm] → H+ [cytosol] + Repaglinide Acyl-Beta-D-Glucuronide [cytosol] | several | - | - | -
beta-glucuronidase reaction product export Repaglinide, periplasmatic | Repaglinide [cytosol] → Repaglinide [periplasm] | several | - | - | -
Repaglinide diffusion extracellular to periplasm | Repaglinide [extracellular space] ⇌ Repaglinide [periplasm] | several | - | - | -
Riboflavin diffusion extracellular to periplasm | Riboflavin [extracellular space] ⇌ Riboflavin [periplasm] | several | - | - | -
riboflavin transport in via proton symport reversible, periplasmatic | H+ [periplasm] + Riboflavin [periplasm] ⇌ H+ [cytosol] + Riboflavin [cytosol] | several | - | - | -
D-ribose diffusion extracellular to periplasm | D-ribose [extracellular space] ⇌ D-ribose [periplasm] | several | - | - | -
D-ribose transport via ABC system, periplasmatic | ATP [cytosol] + H2O [cytosol] + D-ribose [periplasm] → ADP [cytosol] + H+ [cytosol] + phosphate [cytosol] + D-ribose [cytosol] | several | 3.6.3.17 | - | -
D-ribose transport out via ABC system, periplasmatic | ATP [cytosol] + H2O [cytosol] + D-ribose [cytosol] → ADP [cytosol] + H+ [cytosol] + phosphate [cytosol] + D-ribose [periplasm] | several | - | - | -
L-Rhamnose diffusion extracellular to periplasm | L-Rhamnose [extracellular space] ⇌ L-Rhamnose [periplasm] | several | - | - | -
L-rhamnose transport via proton symport, periplasmatic | H+ [periplasm] + L-Rhamnose [periplasm] ⇌ H+ [cytosol] + L-Rhamnose [cytosol] | several | - | - | -
SKF 104557 Carbamyl Glucuronide diffusion extracellular to periplasm | SKF 104557 Carbamyl Glucuronide [extracellular space] ⇌ SKF 104557 Carbamyl Glucuronide [periplasm] | several | - | - | -
Glucuronate transport in via proton symport SKF 104557 Carbamyl Glucuronide, periplasmatic | H+ [periplasm] + SKF 104557 Carbamyl Glucuronide [periplasm] → H+ [cytosol] + SKF 104557 Carbamyl Glucuronide [cytosol] | several | - | - | -
beta-glucuronidase reaction product export SKF 104557  (N-Despropyl Ropinirole), periplasmatic | SKF 104557 (N-Despropyl Ropinirole) [cytosol] → SKF 104557 (N-Despropyl Ropinirole) [periplasm] | several | - | - | -
SKF 104557  (N-Despropyl Ropinirole) diffusion extracellular to periplasm | SKF 104557 (N-Despropyl Ropinirole) [extracellular space] ⇌ SKF 104557 (N-Despropyl Ropinirole) [periplasm] | several | - | - | -
SKF 96990 Glucuronide diffusion extracellular to periplasm | SKF 96990 Glucuronide [extracellular space] ⇌ SKF 96990 Glucuronide [periplasm] | several | - | - | -
Glucuronate transport in via proton symport SKF 96990 Glucuronide, periplasmatic | H+ [periplasm] + SKF 96990 Glucuronide [periplasm] → H+ [cytosol] + SKF 96990 Glucuronide [cytosol] | several | - | - | -
beta-glucuronidase reaction product export SKF 96990, periplasmatic | SKF 96990 [cytosol] → SKF 96990 [periplasm] | several | - | - | -
SKF 96990 diffusion extracellular to periplasm | SKF 96990 [extracellular space] ⇌ SKF 96990 [periplasm] | several | - | - | -
SKF 89124 Glucuronide diffusion extracellular to periplasm | SKF 89124 Glucuronide [extracellular space] ⇌ SKF 89124 Glucuronide [periplasm] | several | - | - | -
Glucuronate transport in via proton symport SKF 89124 Glucuronide, periplasmatic | H+ [periplasm] + SKF 89124 Glucuronide [periplasm] → H+ [cytosol] + SKF 89124 Glucuronide [cytosol] | several | - | - | -
beta-glucuronidase reaction product export Hydroxy Ropinirole, periplasmatic | Hydroxy Ropinirole [cytosol] → Hydroxy Ropinirole [periplasm] | several | - | - | -
Hydroxy Ropinirole diffusion extracellular to periplasm | Hydroxy Ropinirole [extracellular space] ⇌ Hydroxy Ropinirole [periplasm] | several | - | - | -
rosuvastatin-glucuronide diffusion extracellular to periplasm | rosuvastatin-glucuronide [extracellular space] ⇌ rosuvastatin-glucuronide [periplasm] | several | - | - | -
Glucuronate transport in via proton symport rosuvastatin-glucuronide, periplasmatic | H+ [periplasm] + rosuvastatin-glucuronide [periplasm] → H+ [cytosol] + rosuvastatin-glucuronide [cytosol] | several | - | - | -
beta-glucuronidase reaction product export rosuvastatin, periplasmatic | rosuvastatin [cytosol] → rosuvastatin [periplasm] | several | - | - | -
rosuvastatin diffusion extracellular to periplasm | rosuvastatin [extracellular space] ⇌ rosuvastatin [periplasm] | several | - | - | -
R-6-Hydroxywarfarin Glucuronate diffusion extracellular to periplasm | R-6-Hydroxywarfarin Glucuronate [extracellular space] ⇌ R-6-Hydroxywarfarin Glucuronate [periplasm] | several | - | - | -
Glucuronate transport in via proton symport R-6-Hydroxywarfarin Glucuronate, periplasmatic | R-6-Hydroxywarfarin Glucuronate [periplasm] + H+ [periplasm] → R-6-Hydroxywarfarin Glucuronate [cytosol] + H+ [cytosol] | several | - | - | -
beta-glucuronidase reaction product export R-6-Hydroxywarfarin, periplasmatic | R-6-Hydroxywarfarin [cytosol] → R-6-Hydroxywarfarin [periplasm] | several | - | - | -
R-6-Hydroxywarfarin diffusion extracellular to periplasm | R-6-Hydroxywarfarin [extracellular space] ⇌ R-6-Hydroxywarfarin [periplasm] | several | - | - | -
R-7-Hydroxy Warfarin Glucuronate diffusion extracellular to periplasm | R-7-Hydroxy Warfarin Glucuronate [extracellular space] ⇌ R-7-Hydroxy Warfarin Glucuronate [periplasm] | several | - | - | -
Glucuronate transport in via proton symport R-7-Hydroxy Warfarin Glucuronate, periplasmatic | R-7-Hydroxy Warfarin Glucuronate [periplasm] + H+ [periplasm] → R-7-Hydroxy Warfarin Glucuronate [cytosol] + H+ [cytosol] | several | - | - | -
beta-glucuronidase reaction product export R-7-Hydroxywarfarin, periplasmatic | R-7-Hydroxywarfarin [cytosol] → R-7-Hydroxywarfarin [periplasm] | several | - | - | -
R-7-Hydroxywarfarin diffusion extracellular to periplasm | R-7-Hydroxywarfarin [extracellular space] ⇌ R-7-Hydroxywarfarin [periplasm] | several | - | - | -
R-8-Hydroxywarfarin Glucuronate diffusion extracellular to periplasm | R-8-Hydroxywarfarin Glucuronate [extracellular space] ⇌ R-8-Hydroxywarfarin Glucuronate [periplasm] | several | - | - | -
Glucuronate transport in via proton symport R-8-Hydroxywarfarin Glucuronate, periplasmatic | R-8-Hydroxywarfarin Glucuronate [periplasm] + H+ [periplasm] → R-8-Hydroxywarfarin Glucuronate [cytosol] + H+ [cytosol] | several | - | - | -
beta-glucuronidase reaction product export R-8-Hydroxywarfarin, periplasmatic | R-8-Hydroxywarfarin [cytosol] → R-8-Hydroxywarfarin [periplasm] | several | - | - | -
R-8-Hydroxywarfarin diffusion extracellular to periplasm | R-8-Hydroxywarfarin [extracellular space] ⇌ R-8-Hydroxywarfarin [periplasm] | several | - | - | -
Salicin diffusion extracellular to periplasm | Salicin [extracellular space] ⇌ Salicin [periplasm] | several | - | - | -
salicin transport via PEP:Pyr PTS, periplasmatic | Phosphoenolpyruvate [cytosol] + Salicin [periplasm] → Pyruvate [cytosol] + Salicin 6-phosphate [cytosol] | several | - | - | -
D-glucitol diffusion extracellular to periplasm | D-glucitol [extracellular space] ⇌ D-glucitol [periplasm] | several | - | - | -
D sorbitol transport via PEPPyr PTS, periplasmatic | Phosphoenolpyruvate [cytosol] + D-glucitol [periplasm] → Pyruvate [cytosol] + D-Sorbitol 6-phosphate [cytosol] | several | - | - | -
beta-glucuronidase reaction product export Sb-611855 (Intermediate Of M3), periplasmatic | Sb-611855 (Intermediate Of M3) [cytosol] → Sb-611855 (Intermediate Of M3) [periplasm] | several | - | - | -
Sb-611855 (Intermediate Of M3) diffusion extracellular to periplasm | Sb-611855 (Intermediate Of M3) [extracellular space] ⇌ Sb-611855 (Intermediate Of M3) [periplasm] | several | - | - | -
beta-glucuronidase reaction product export Sb_Y (Intermediate Of M4), periplasmatic | Sb_Y (Intermediate Of M4) [cytosol] → Sb_Y (Intermediate Of M4) [periplasm] | several | - | - | -

Subsystem: Transport, periplasmatic